EMBL GEMs Bifidobacterium gallicum DSM 20093 LMG 11596: Murein Biosynthesis
Organism: Bifidobacterium gallicum DSM 20093 LMG 11596
3 reactions and 4 genes.
The model file names no subsystems; reactions are grouped by the subsystem or pathway that their identifiers have in BiGG, VMH, KEGG or MetaCyc, so a group may be only a fragment of its pathway.

1. Murein polymerizing transglycosylase
   2 Undecaprenyl-diphospho-N-acetylmuramoyl-(N-acetylglucosamine)-L-ala-D-glu-meso-2,6-diaminopimeloyl-D-ala-D-ala [cytosol] -> 2 H+ [cytosol] + 2 Undecaprenyl diphosphate [cytosol] + Two linked disacharide pentapeptide murein units (uncrosslinked, middle of chain) [periplasm]
   Genes: WP_006294282.1 or WP_044084779.1 or WP_081450411.1

2. Murein crosslinking transpeptidase 1A:(A2pm->D-ala) (periplasm)
   Two linked disacharide pentapeptide murein units (uncrosslinked, middle of chain) -> D-Alanine + Two disacharide linked murein units, pentapeptide crosslinked tetrapeptide (A2pm->D-ala) (middle of chain)  (periplasm)
   Genes: WP_006295568.1 or WP_044084779.1

3. Murein L,D-carboxypeptidase (murein5px4p) (periplasm), EC 3.4.17.13
   H2O + Two disacharide linked murein units, pentapeptide crosslinked tetrapeptide (A2pm->D-ala) (middle of chain) -> D-Alanyl-D-alanine + Two disacharide linked murein units, tripeptide crosslinked tetrapeptide (A2pm->D-ala) (middle of chain)  (periplasm)

Genes: WP_006295568.1, WP_044084779.1, WP_006294282.1, WP_081450411.1